A KEGG organism pathway
Organism: Wolbachia endosymbiont of Drosophila innubila (Prokaryotes > Bacteria > Alphaproteobacteria > Wolbachia)
Projected from a reference pathway through KEGG orthologs, so not all of it need apply to this organism.

[Reaction sequence 1]
Step 1: Acetyl-[acyl-carrier protein] + Malonyl-[acyl-carrier protein] => Acetoacetyl-[acp]. Acetyl-[acyl-carrier protein] + Malonyl-[acyl-carrier protein] <=> Acetoacetyl-[acp] + CO2 + Acyl-carrier protein (R04355, EC 2.3.1.179). Catalysed by 3-oxoacyl-[acyl-carrier-protein] synthase II: fabF (J4T77_06030).
Step 2: Acetoacetyl-[acp] => (3R)-3-Hydroxybutanoyl-[acyl-carrier protein]. (3R)-3-Hydroxybutanoyl-[acyl-carrier protein] + NADP+ <=> Acetoacetyl-[acp] + NADPH + H+ (R04533, EC 1.1.1.100). Catalysed by 3-oxoacyl-[acyl-carrier protein] reductase: fabG (J4T77_02895).
Step 3: (3R)-3-Hydroxybutanoyl-[acyl-carrier protein] => But-2-enoyl-[acyl-carrier protein]. (3R)-3-Hydroxybutanoyl-[acyl-carrier protein] <=> But-2-enoyl-[acyl-carrier protein] + H2O (R04428, EC 4.2.1.59). Catalysed by 3-hydroxyacyl-[acyl-carrier-protein] dehydratase: fabZ (J4T77_04730).
Step 4: But-2-enoyl-[acyl-carrier protein] => Butyryl-[acp]. Butyryl-[acp] + NAD+ <=> But-2-enoyl-[acyl-carrier protein] + NADH + H+ (R04429, EC 1.3.1.9). Catalysed by enoyl-[acyl-carrier protein] reductase I: J4T77_00410; enoyl-[acyl-carrier protein] reductase II: J4T77_05950. Alternatively: Butyryl-[acp] + NADP+ <=> But-2-enoyl-[acyl-carrier protein] + NADPH + H+ (R04430, EC 1.3.1.10). Catalysed by enoyl-[acyl-carrier protein] reductase I: J4T77_00410.
Step 5: Butyryl-[acp] + Malonyl-[acyl-carrier protein] => 3-Oxohexanoyl-[acp]. Butyryl-[acp] + Malonyl-[acyl-carrier protein] <=> 3-Oxohexanoyl-[acp] + CO2 + Acyl-carrier protein (R04952, EC 2.3.1.179). Catalysed by 3-oxoacyl-[acyl-carrier-protein] synthase II: fabF.
Step 6: 3-Oxohexanoyl-[acp] => (3R)-3-Hydroxyhexanoyl-[acyl-carrier protein]. (3R)-3-Hydroxyhexanoyl-[acyl-carrier protein] + NADP+ <=> 3-Oxohexanoyl-[acp] + NADPH + H+ (R04953, EC 1.1.1.100). Catalysed by 3-oxoacyl-[acyl-carrier protein] reductase: fabG.
Step 7: (3R)-3-Hydroxyhexanoyl-[acyl-carrier protein] => trans-Hex-2-enoyl-[acp]. (3R)-3-Hydroxyhexanoyl-[acyl-carrier protein] <=> trans-Hex-2-enoyl-[acp] + H2O (R04954, EC 4.2.1.59). Catalysed by 3-hydroxyacyl-[acyl-carrier-protein] dehydratase: fabZ.
Step 8: trans-Hex-2-enoyl-[acp] => Hexanoyl-[acp]. Hexanoyl-[acp] + NAD+ <=> trans-Hex-2-enoyl-[acp] + NADH + H+ (R04955, EC 1.3.1.9). Catalysed by enoyl-[acyl-carrier protein] reductase I: J4T77_00410; enoyl-[acyl-carrier protein] reductase II: J4T77_05950. Alternatively: Hexanoyl-[acp] + NADP+ <=> trans-Hex-2-enoyl-[acp] + NADPH + H+ (R04956, EC 1.3.1.10). Catalysed by enoyl-[acyl-carrier protein] reductase I: J4T77_00410.
Step 9: Hexanoyl-[acp] + Malonyl-[acyl-carrier protein] => 3-Oxooctanoyl-[acp]. Hexanoyl-[acp] + Malonyl-[acyl-carrier protein] <=> 3-Oxooctanoyl-[acp] + CO2 + Acyl-carrier protein (R04957, EC 2.3.1.179). Catalysed by 3-oxoacyl-[acyl-carrier-protein] synthase II: fabF.
Step 10: 3-Oxooctanoyl-[acp] => (3R)-3-Hydroxyoctanoyl-[acyl-carrier protein]. (3R)-3-Hydroxyoctanoyl-[acyl-carrier protein] + NADP+ <=> 3-Oxooctanoyl-[acp] + NADPH + H+ (R04536, EC 1.1.1.100). Catalysed by 3-oxoacyl-[acyl-carrier protein] reductase: fabG.
Step 11: (3R)-3-Hydroxyoctanoyl-[acyl-carrier protein] => trans-Oct-2-enoyl-[acp]. (3R)-3-Hydroxyoctanoyl-[acyl-carrier protein] <=> trans-Oct-2-enoyl-[acp] + H2O (R04537, EC 4.2.1.59). Catalysed by 3-hydroxyacyl-[acyl-carrier-protein] dehydratase: fabZ.
Step 12: trans-Oct-2-enoyl-[acp] => Octanoyl-[acp]. Octanoyl-[acp] + NAD+ <=> trans-Oct-2-enoyl-[acp] + NADH + H+ (R04958, EC 1.3.1.9). Catalysed by enoyl-[acyl-carrier protein] reductase I: J4T77_00410; enoyl-[acyl-carrier protein] reductase II: J4T77_05950. Alternatively: Octanoyl-[acp] + NADP+ <=> trans-Oct-2-enoyl-[acp] + NADPH + H+ (R04959, EC 1.3.1.10). Catalysed by enoyl-[acyl-carrier protein] reductase I: J4T77_00410.
Step 13: Octanoyl-[acp] + Malonyl-[acyl-carrier protein] => 3-Oxodecanoyl-[acp]. Octanoyl-[acp] + Malonyl-[acyl-carrier protein] <=> 3-Oxodecanoyl-[acp] + CO2 + Acyl-carrier protein (R04960, EC 2.3.1.179). Catalysed by 3-oxoacyl-[acyl-carrier-protein] synthase II: fabF.
Step 14: 3-Oxodecanoyl-[acp] => (3R)-3-Hydroxydecanoyl-[acyl-carrier protein]. (3R)-3-Hydroxydecanoyl-[acyl-carrier protein] + NADP+ <=> 3-Oxodecanoyl-[acp] + NADPH (R04534, EC 1.1.1.100). Catalysed by 3-oxoacyl-[acyl-carrier protein] reductase: fabG.
Step 15: (3R)-3-Hydroxydecanoyl-[acyl-carrier protein] => trans-Dec-2-enoyl-[acp]. (3R)-3-Hydroxydecanoyl-[acyl-carrier protein] <=> trans-Dec-2-enoyl-[acp] + H2O (R04535, EC 4.2.1.59). Catalysed by 3-hydroxyacyl-[acyl-carrier-protein] dehydratase: fabZ.
Step 16: trans-Dec-2-enoyl-[acp] => Decanoyl-[acp]. Decanoyl-[acp] + NAD+ <=> trans-Dec-2-enoyl-[acp] + NADH + H+ (R04961, EC 1.3.1.9). Catalysed by enoyl-[acyl-carrier protein] reductase I: J4T77_00410; enoyl-[acyl-carrier protein] reductase II: J4T77_05950. Alternatively: Decanoyl-[acp] + NADP+ <=> trans-Dec-2-enoyl-[acp] + NADPH + H+ (R04962, EC 1.3.1.10). Catalysed by enoyl-[acyl-carrier protein] reductase I: J4T77_00410.
Step 17: Decanoyl-[acp] + Malonyl-[acyl-carrier protein] => 3-Oxododecanoyl-[acp]. Decanoyl-[acp] + Malonyl-[acyl-carrier protein] <=> 3-Oxododecanoyl-[acp] + CO2 + Acyl-carrier protein (R04963, EC 2.3.1.179). Catalysed by 3-oxoacyl-[acyl-carrier-protein] synthase II: fabF.
Step 18: 3-Oxododecanoyl-[acp] => (3R)-3-Hydroxydodecanoyl-[acyl-carrier protein]. (3R)-3-Hydroxydodecanoyl-[acyl-carrier protein] + NADP+ <=> 3-Oxododecanoyl-[acp] + NADPH + H+ (R04964, EC 1.1.1.100). Catalysed by 3-oxoacyl-[acyl-carrier protein] reductase: fabG.
Step 19: (3R)-3-Hydroxydodecanoyl-[acyl-carrier protein] => trans-Dodec-2-enoyl-[acp]. (3R)-3-Hydroxydodecanoyl-[acyl-carrier protein] <=> trans-Dodec-2-enoyl-[acp] + H2O (R04965, EC 4.2.1.59). Catalysed by 3-hydroxyacyl-[acyl-carrier-protein] dehydratase: fabZ.
Step 20: trans-Dodec-2-enoyl-[acp] => Dodecanoyl-[acyl-carrier protein]. Dodecanoyl-[acyl-carrier protein] + NAD+ <=> trans-Dodec-2-enoyl-[acp] + NADH + H+ (R04724, EC 1.3.1.9). Catalysed by enoyl-[acyl-carrier protein] reductase I: J4T77_00410; enoyl-[acyl-carrier protein] reductase II: J4T77_05950. Alternatively: Dodecanoyl-[acyl-carrier protein] + NADP+ <=> trans-Dodec-2-enoyl-[acp] + NADPH + H+ (R04725, EC 1.3.1.10). Catalysed by enoyl-[acyl-carrier protein] reductase I: J4T77_00410.
Step 21: Dodecanoyl-[acyl-carrier protein] + Malonyl-[acyl-carrier protein] => 3-Oxotetradecanoyl-[acp]. Dodecanoyl-[acyl-carrier protein] + Malonyl-[acyl-carrier protein] <=> 3-Oxotetradecanoyl-[acp] + CO2 + Acyl-carrier protein (R04726, EC 2.3.1.179). Catalysed by 3-oxoacyl-[acyl-carrier-protein] synthase II: fabF.
Step 22: 3-Oxotetradecanoyl-[acp] => (3R)-3-Hydroxytetradecanoyl-[acyl-carrier protein]. (3R)-3-Hydroxytetradecanoyl-[acyl-carrier protein] + NADP+ <=> 3-Oxotetradecanoyl-[acp] + NADPH + H+ (R04566, EC 1.1.1.100). Catalysed by 3-oxoacyl-[acyl-carrier protein] reductase: fabG.
Step 23: (3R)-3-Hydroxytetradecanoyl-[acyl-carrier protein] => trans-Tetradec-2-enoyl-[acp]. (3R)-3-Hydroxytetradecanoyl-[acyl-carrier protein] <=> trans-Tetradec-2-enoyl-[acp] + H2O (R04568, EC 4.2.1.59). Catalysed by 3-hydroxyacyl-[acyl-carrier-protein] dehydratase: fabZ.
Step 24: trans-Tetradec-2-enoyl-[acp] => Tetradecanoyl-[acp]. Tetradecanoyl-[acp] + NAD+ <=> trans-Tetradec-2-enoyl-[acp] + NADH + H+ (R04966, EC 1.3.1.9). Catalysed by enoyl-[acyl-carrier protein] reductase I: J4T77_00410; enoyl-[acyl-carrier protein] reductase II: J4T77_05950. Alternatively: Tetradecanoyl-[acp] + NADP+ <=> trans-Tetradec-2-enoyl-[acp] + NADPH + H+ (R04967, EC 1.3.1.10). Catalysed by enoyl-[acyl-carrier protein] reductase I: J4T77_00410.
Step 25: Tetradecanoyl-[acp] + Malonyl-[acyl-carrier protein] => 3-Oxohexadecanoyl-[acp]. Tetradecanoyl-[acp] + Malonyl-[acyl-carrier protein] <=> 3-Oxohexadecanoyl-[acp] + CO2 + Acyl-carrier protein (R04968, EC 2.3.1.179). Catalysed by 3-oxoacyl-[acyl-carrier-protein] synthase II: fabF.
Step 26: 3-Oxohexadecanoyl-[acp] => (3R)-3-Hydroxypalmitoyl-[acyl-carrier protein]. (3R)-3-Hydroxypalmitoyl-[acyl-carrier protein] + NADP+ <=> 3-Oxohexadecanoyl-[acp] + NADPH + H+ (R04543, EC 1.1.1.100). Catalysed by 3-oxoacyl-[acyl-carrier protein] reductase: fabG.
Step 27: (3R)-3-Hydroxypalmitoyl-[acyl-carrier protein] => trans-Hexadec-2-enoyl-[acp]. (3R)-3-Hydroxypalmitoyl-[acyl-carrier protein] <=> trans-Hexadec-2-enoyl-[acp] + H2O (R04544, EC 4.2.1.59). Catalysed by 3-hydroxyacyl-[acyl-carrier-protein] dehydratase: fabZ.
Step 28: trans-Hexadec-2-enoyl-[acp] => Hexadecanoyl-[acp]. Hexadecanoyl-[acp] + NAD+ <=> trans-Hexadec-2-enoyl-[acp] + NADH + H+ (R04969, EC 1.3.1.9). Catalysed by enoyl-[acyl-carrier protein] reductase I: J4T77_00410; enoyl-[acyl-carrier protein] reductase II: J4T77_05950. Alternatively: Hexadecanoyl-[acp] + NADP+ <=> trans-Hexadec-2-enoyl-[acp] + NADPH + H+ (R04970, EC 1.3.1.10). Catalysed by enoyl-[acyl-carrier protein] reductase I: J4T77_00410.

[Reaction sequence 2 (genes listed for only part of it)]
Step 1: Acetyl-CoA => Malonyl-CoA. Reaction R00742. No gene is listed for this step.
Step 2: Malonyl-CoA => Malonyl-[acyl-carrier protein]. Malonyl-CoA + Acyl-carrier protein <=> CoA + Malonyl-[acyl-carrier protein] (R01626, EC 2.3.1.39). Catalysed by [acyl-carrier-protein] S-malonyltransferase: fabD (J4T77_04370).
Step 3: From the substrate of step 1: Acetyl-CoA => Acetyl-[acyl-carrier protein]. Reaction R01624. No gene is listed for this step.
Step 4: Acetyl-[acyl-carrier protein] + Malonyl-[acyl-carrier protein] => Acetoacetyl-[acp]. Reaction R04355 (fabF), as in step 1 of reaction sequence 1.
  Alternative to steps 3-4: Acetyl-CoA + Malonyl-[acyl-carrier protein] => Acetoacetyl-[acp]. Acetyl-CoA + Malonyl-[acyl-carrier protein] <=> Acetoacetyl-[acp] + CoA + CO2 (R10707, EC 2.3.1.180). Catalysed by 3-oxoacyl-[acyl-carrier-protein] synthase III: J4T77_05560.

[Further reactions]
  Hexadecanoyl-[acp] => 3-Oxostearoyl-[acp]. Hexadecanoyl-[acp] + Malonyl-[acyl-carrier protein] <=> 3-Oxostearoyl-[acp] + Acyl-carrier protein + CO2 (R07762, EC 2.3.1.179). Catalysed by 3-oxoacyl-[acyl-carrier-protein] synthase II: fabF.
  3-Oxostearoyl-[acp] => (3R)-3-Hydroxyoctadecanoyl-[acyl-carrier protein]. 3-Oxostearoyl-[acp] + NADPH + H+ <=> (3R)-3-Hydroxyoctadecanoyl-[acyl-carrier protein] + NADP+ (R07763, EC 1.1.1.100). Catalysed by 3-oxoacyl-[acyl-carrier protein] reductase: fabG.
  (3R)-3-Hydroxyoctadecanoyl-[acyl-carrier protein] => (2E)-Octadecenoyl-[acp]. (3R)-3-Hydroxyoctadecanoyl-[acyl-carrier protein] <=> (2E)-Octadecenoyl-[acp] + H2O (R07764, EC 2.3.1.-, 4.2.1.-). Catalysed by 3-hydroxyacyl-[acyl-carrier-protein] dehydratase: fabZ.
  (2E)-Octadecenoyl-[acp] => Octadecanoyl-[acyl-carrier protein]. (2E)-Octadecenoyl-[acp] + NADH + H+ <=> Octadecanoyl-[acyl-carrier protein] + NAD+ (R07765, EC 1.3.1.9). Catalysed by enoyl-[acyl-carrier protein] reductase I: J4T77_00410; enoyl-[acyl-carrier protein] reductase II: J4T77_05950.

Name of this pathway: Fatty acid metabolism - Wolbachia endosymbiont of Drosophila innubila
KEGG pathway weh01212
Class: Pathway map

[Modules complete in this genome]
  Fatty acid biosynthesis, elongation (M00083)
